AGORA2 Clostridioides difficile 630: Cell wall biosynthesis
Organism: Clostridioides difficile 630
62 reactions and 38 genes.

1. dTDP-4-amino-4,6-dideoxy-D-glucose ammonia-lyase(dTDP-3-oxo-4,6-dideoxy-D-glucose-forming) (ADDGAL)
   dTDP-4-amino-4,6-dideoxy-D-galactose <=> dTDP-3-oxo-4,6-dideoxy-D-glucose + Ammonium  (cytosol)
   Genes: KNZ77_RS03015 or CDIF630_RS03305

2. R07384 (CDPEAS)
   CMP + 2 H+ + Plasmenylethanolamine <=> 1-Alkenyl-2-acylglycerol + CDP-ethanolamine(1-)  (cytosol)
   Genes: CDIF630_RS14600 or mraY

3. CDP-glycerol polyglycerophosphate glycerophosphotransferase (CDPGLYCGPT)
   N-Acetyl-beta-D-mannosaminyl-1,4-N-acetyl-D- glucosaminyldiphosphoundecaprenol + 45 CDPglycerol <=> 45 CMP + 45 H+ + Prenol-45n teichoic acid  (cytosol)
   Genes: CDIF630_RS01790 and unknown gene

4. D-alanine-polyphosphoribitol ligase (ALAPGPL)
   45 D-alanine + 45 ATP + Prenol-45n teichoic acid => 45 AMP + 45 H2O + 45 Diphosphate + Prenol-45n teichoic acid-alanine substituted  (cytosol)
   Genes: CDIF630_RS15645 and CDIF630_RS15650 and (CDIF630_RS15635 or WP_011861715.1) and CDIF630_RS15640

5. Teichoic acid D-alanine substituted export (TECAAE)
   Peptidoglycan polymer (n-1 subunits) + Prenol-45n teichoic acid-alanine substituted <=> glycerol teichoic acid (n=45), linked, D-ala substituted + Undecaprenyl phosphate  (cytosol)

6. UDP-N-acetylglucosamine:undecaprenylphosphate N-acetylglucosamine -1-phosphate transferase (ACGAMT), EC 2.7.8.33
   UDP-N-acetyl-alpha-D-glucosamine(2-) + Undecaprenyl phosphate => UMP + Undecaprenyl diphospho N-acetyl-glucosamine  (cytosol)

7. Minor teichoic acid synthesis (n=30) (TECA4S)
   H2O + 30 UDP-N-acetyl-D-galactosamine(2-) + 30 UDPglucose <=> minor teichoic acid (acetylgalactosamine glucose phosphate, n=30) + 30 UDP + 30 UMP  (cytosol)

8. teichuronic acid n=45 unlinked GalNAc-GlcA repeated (TEICH45)
   45 UDP-N-acetyl-D-galactosamine(2-) + 45 UDP-D-glucuronate <=> 45 H+ + teichuronic acid (GlcA + GalNac, 45 repeating unit) + 45 UDP + 45 UMP  (cytosol)
   Genes: unknown genes and (CDIF630_RS15225 or CDIF630_RS15235) and unknown genes

9. phospho-N-acetylmuramoyl-pentapeptide-transferase (gamma-glutamate) (PAPPT2), EC 2.7.8.13
   UDP-N-acetylmuramoyl-L-alanyl-gamma-D-glutamyl-L-lysyl-D-alanyl-D-alanine + Undecaprenyl phosphate => Undecaprenyl-diphospho-N-acetylmuramoyl-L-alanyl-gamma-D-glutamyl-L-lysyl-D-alanyl-D-alanine + UMP  (cytosol)
   Genes: mraY or CDIF630_RS14600

10. UDP-N-acetylglucosamine-N-acetylmuramyl-(pentapeptide)pyrophosphoryl-undecaprenol N-acetylglucosamine transferase (UAGPT2), EC 2.4.1.227
   Undecaprenyl-diphospho-N-acetylmuramoyl-L-alanyl-gamma-D-glutamyl-L-lysyl-D-alanyl-D-alanine + UDP-N-acetyl-alpha-D-glucosamine(2-) => H+ + Undecaprenyl-diphospho-N-acetylmuramoyl-(N-acetylglucosamine)-L-alanyl-gamma-D-glutamyl-L-lysyl-D-alanyl-D-alanine + UDP  (cytosol)
   Genes: CDIF630_RS14585

11. phospho-N-acetylmuramoyl-pentapeptide-transferase (meso-2,6-diaminopimelate) (PAPPT3), EC 2.7.8.13
   Undecaprenyl phosphate + UDP-N-acetylmuramoyl-L-alanyl-D-glutamyl-meso-2,6-diaminopimeloyl-D-alanyl-D-alanine => Undecaprenyl-diphospho-N-acetylmuramoyl-L-alanyl-D-glutamyl-meso-2,6-diaminopimeloyl-D-alanyl-D-alanine + UMP  (cytosol)
   Genes: CDIF630_RS14600 or mraY

12. UDP-N-acetylglucosamine-N-acetylmuramyl-(pentapeptide)pyrophosphoryl-undecaprenol N-acetylglucosamine transferase (UAGPT3), EC 2.4.1.227
   UDP-N-acetyl-alpha-D-glucosamine(2-) + Undecaprenyl-diphospho-N-acetylmuramoyl-L-alanyl-D-glutamyl-meso-2,6-diaminopimeloyl-D-alanyl-D-alanine => H+ + Undecaprenyl-diphospho-N-acetylmuramoyl-(N-acetylglucosamine)-L-ala-D-glu-meso-2,6-diaminopimeloyl-D-ala-D-ala + UDP  (cytosol)
   Genes: CDIF630_RS14585

13. Peptidoglycan subunit synthesis (PEPGLY)
   Peptidoglycan polymer (n-1 subunits) + H+ + Undecaprenyl-diphospho-N-acetylmuramoyl-(N-acetylglucosamine)-L-ala-D-glu-meso-2,6-diaminopimeloyl-D-ala-D-ala => Peptidoglycan polymer (n subunits) + CO2 + Undecaprenyl diphosphate  (cytosol)
   Genes: CDIF630_RS04580

14. undecaprenyl-diphosphatase (UDCPDP), EC 3.6.1.27
   H2O + Undecaprenyl diphosphate => H+ + phosphate + Undecaprenyl phosphate  (cytosol)
   Genes: CDIF630_RS07535 or CDIF630_RS16395 or WP_009905410.1 or WP_011861775.1

15. Teichoic acid glucose substituted export (TECAGE)
   Peptidoglycan polymer (n-1 subunits) + Prenol-45n teichoic acid-glucose substituted <=> glycerol teichoic acid (n=45), linked, glucose substituted + Undecaprenyl phosphate  (cytosol)

16. Teichoic acid unsubstituted export (TECAUE)
   Peptidoglycan polymer (n-1 subunits) + Prenol-45n teichoic acid <=> glycerol teichoic acid (n=45), linked, unsubstituted + Undecaprenyl phosphate  (cytosol)

17. Polyglycerol-phosphate alpha-glucosyltransferase (PGPGT)
   Prenol-45n teichoic acid + 45 UDPglucose <=> 45 H+ + Prenol-45n teichoic acid-glucose substituted + 45 UDP  (cytosol)

18. Ethanolamine ammonia-lyase (ETHAAL), EC 4.3.1.7
   Ethanolamine => Acetaldehyde + Ammonium  (cytosol)
   Genes: CDIF630_RS10645 or (eutC or CDIF630_RS10650) or (purB or CDIF630_RS07545)

19. glucosamine-1-phosphate N-acetyltransferase (G1PACT), EC 2.3.1.157
   Acetyl-CoA + D-Glucosamine 1-phosphate => N-Acetyl-D-glucosamine 1-phosphate + CoA + H+  (cytosol)
   Genes: 272563.8.3683_5_4.peg

20. Hexadecanoyl(palmitoyl)-glycerol-3-phosphate O-acyltransferase (HDG3PACT)
   Glycerol 3-phosphate + fa6coa,Iso-C16:0 CoA Isohexadecanoyl-CoA <=> 1-hexadecanoyl-sn-glycerol 3-phosphate + CoA  (cytosol)
   Genes: plsY or (CDIF630_RS14485 and CDIF630_RS06705)

21. isoheptadecanoyl-UDP-glucosyltransferase (monoglucosyl) (IHDUDPMG)
   1,2-Diisoheptadecanoyl-sn-glycerol + UDPglucose <=> H+ + Monoglucosyl-1,2 diisoheptadecanoylglycerol + UDP  (cytosol)
   Genes: CDIF630_RS14980

22. isoheptadecanoyl-UDP-glucosyltransferase (diglucosyl) (IHDUDPG)
   Monoglucosyl-1,2 diisoheptadecanoylglycerol + UDPglucose <=> Diglucosyl-1,2 diisoheptadecanoylglycerol + H+ + UDP  (cytosol)
   Genes: CDIF630_RS14980

23. isoheptadecanoyl-lipoteichoic acid synthesis (n=24), linked, unsubstituted (TECA1SI17), EC 2.7.8.12
   24 CDPglycerol + Diglucosyl-1,2 diisoheptadecanoylglycerol <=> 24 CMP + 24 H+ + Isoheptadecanoyllipoteichoic acid (n=24), linked, unsubstituted  (cytosol)
   Genes: CDIF630_RS01790

24. Isoheptadecanoyl-lipoteichoic acid synthesis n=24 unlinked D-alanine substituted (TECA3SI17)
   24 D-alanine + 24 ATP + Isoheptadecanoyllipoteichoic acid (n=24), linked, unsubstituted => 24 AMP + 24 H2O + Isoheptadecanoyllipoteichoic acid (n=24), linked, D-alanine substituted + 24 Diphosphate  (cytosol)
   Genes: CDIF630_RS15650

25. isopentadecanoyl-UDP-glucosyltransferase (monoglucosyl) (IPDUDPMG)
   1,2-Diisopentadecanoyl-sn-glycerol + UDPglucose <=> H+ + Monoglucosyl-1,2 diisopentadecanoylglycerol + UDP  (cytosol)
   Genes: CDIF630_RS14980

26. isopentadecanoyl-UDP-glucosyltransferase (diglucosyl) (IPDUDPG)
   Monoglucosyl-1,2 diisopentadecanoylglycerol + UDPglucose <=> Diglucosyl-1,2 diisopentadecanoylglycerol + H+ + UDP  (cytosol)
   Genes: CDIF630_RS14980

27. isopentadecanoyl-lipoteichoic acid synthesis (n=24), linked, unsubstituted (TECA1SI15), EC 2.7.8.12
   24 CDPglycerol + Diglucosyl-1,2 diisopentadecanoylglycerol <=> 24 CMP + 24 H+ + Isopentadecanoyllipoteichoic acid (n=24), linked, unsubstituted  (cytosol)
   Genes: CDIF630_RS01790

28. Isopentadecanoyl-lipoteichoic acid synthesis n=24 unlinked D-alanine substituted (TECA3SI15)
   24 D-alanine + 24 ATP + Isopentadecanoyllipoteichoic acid (n=24), linked, unsubstituted => 24 AMP + 24 H2O + Isopentadecanoyllipoteichoic acid (n=24), linked, D-alanine substituted + 24 Diphosphate  (cytosol)
   Genes: CDIF630_RS15650

29. isotetradecanoyl-UDP-glucosyltransferase (monoglucosyl) (ITDUDPMG)
   1,2-Diisotetradecanoyl-sn-glycerol + UDPglucose <=> H+ + Monoglucosyl-1,2 diisotetradecanoylglycerol + UDP  (cytosol)
   Genes: CDIF630_RS14980

30. isotetradecanoyl-UDP-glucosyltransferase (diglucosyl) (ITDUDPG)
   Monoglucosyl-1,2 diisotetradecanoylglycerol + UDPglucose <=> Diglucosyl-1,2 diisotetradecanoylglycerol + H+ + UDP  (cytosol)
   Genes: CDIF630_RS14980

31. isotetradecanoyl-lipoteichoic acid synthesis (n=24), linked, unsubstituted (TECA1SI14), EC 2.7.8.12
   24 CDPglycerol + Diglucosyl-1,2 diisotetradecanoylglycerol <=> 24 CMP + 24 H+ + Isotetradecanoyllipoteichoic acid (n=24), linked, unsubstituted  (cytosol)
   Genes: CDIF630_RS01790

32. Isotetradecanoyl-lipoteichoic acid synthesis n=24 unlinked D-alanine substituted (TECA3SI14)
   24 D-alanine + 24 ATP + Isotetradecanoyllipoteichoic acid (n=24), linked, unsubstituted => 24 AMP + 24 H2O + Isotetradecanoyllipoteichoic acid (n=24), linked, D-alanine substituted + 24 Diphosphate  (cytosol)
   Genes: CDIF630_RS15650

33. isohexadecanoyl-UDP-glucosyltransferase (monoglucosyl) (IXDUDPMG)
   1,2-Diisohexadecanoyl-sn-glycerol + UDPglucose <=> H+ + Monoglucosyl-1,2 diisohexadecanoylglycerol + UDP  (cytosol)
   Genes: CDIF630_RS14980

34. isohexadecanoyl-UDP-glucosyltransferase (diglucosyl) (IXDUDPG)
   Monoglucosyl-1,2 diisohexadecanoylglycerol + UDPglucose <=> Diglucosyl-1,2 diisohexadecanoylglycerol + H+ + UDP  (cytosol)
   Genes: CDIF630_RS14980

35. isohexadecanoyl-lipoteichoic acid synthesis (n=24), linked, unsubstituted (TECA1SI16), EC 2.7.8.12
   24 CDPglycerol + Diglucosyl-1,2 diisohexadecanoylglycerol <=> 24 CMP + 24 H+ + Isohexadecanoyllipoteichoic acid (n=24), linked, unsubstituted  (cytosol)
   Genes: CDIF630_RS01790

36. Isohexadecanoyl-lipoteichoic acid synthesis n=24 unlinked D-alanine substituted (TECA3SI16)
   24 D-alanine + 24 ATP + Isohexadecanoyllipoteichoic acid (n=24), linked, unsubstituted => 24 AMP + 24 H2O + Isohexadecanoyllipoteichoic acid (n=24), linked, D-alanine substituted + 24 Diphosphate  (cytosol)
   Genes: CDIF630_RS15650

37. Myristoyl-UDP-glucosyltransferase monoglucosyl (MUDPMGT)
   1,2-Diacyl-sn-glycerol (ditetradecanoyl, n-C14:0) + UDPglucose <=> H+ + Monoglucosyl-1,2 dimyristoylglycerol + UDP  (cytosol)
   Genes: CDIF630_RS14980

38. Myristoyl-UDP-glucosyltransferase diglucosyl (MUDPDGT)
   Monoglucosyl-1,2 dimyristoylglycerol + UDPglucose <=> Diglucosyl-1,2 dimyristoylglycerol + H+ + UDP  (cytosol)
   Genes: CDIF630_RS14980

39. myristoyl-lipoteichoic acid synthesis (n=24), linked, unsubstituted (TECA1S140), EC 2.7.8.12
   24 CDPglycerol + Diglucosyl-1,2 dimyristoylglycerol <=> 24 CMP + 24 H+ + Myristoyllipoteichoic acid (n=24), linked, unsubstituted  (cytosol)
   Genes: CDIF630_RS01790

40. Myristoyl-lipoteichoic acid synthesis n=24 unlinked D-alanine substituted (TECA3S140)
   24 D-alanine + 24 ATP + Myristoyllipoteichoic acid (n=24), linked, unsubstituted => 24 AMP + 24 H2O + Myristoyllipoteichoic acid (n=24), linked, D-alanine substituted + 24 Diphosphate  (cytosol)
   Genes: CDIF630_RS15650

41. phosphoglucosamine mutase (PGAMT), EC 5.4.2.10
   D-Glucosamine 1-phosphate <=> D-Glucosamine 6-phosphate  (cytosol)
   Genes: 272563.8.135_3.peg

42. Palmitoyl-UDP-glucosyltransferase monoglucosyl (PUDPMGT)
   1,2-Diacyl-sn-glycerol (dihexadecanoyl, n-C16:0) + UDPglucose <=> H+ + Monoglucosyl-1,2 dipalmitoylglycerol + UDP  (cytosol)
   Genes: CDIF630_RS14980

43. Palmitoyl-UDP-glucosyltransferase diglucosyl (PUDPDGT)
   Monoglucosyl-1,2 dipalmitoylglycerol + UDPglucose <=> Diglucosyl-1,2 dipalmitoylglycerol + H+ + UDP  (cytosol)
   Genes: CDIF630_RS14980

44. palmitoyl-lipoteichoic acid synthesis (n=24), linked, unsubstituted (TECA1S160), EC 2.7.8.12
   24 CDPglycerol + Diglucosyl-1,2 dipalmitoylglycerol <=> 24 CMP + 24 H+ + Palmitoyllipoteichoic acid (n=24), linked, unsubstituted  (cytosol)
   Genes: CDIF630_RS01790

45. Palmitoyl-lipoteichoic acid synthesis n=24 unlinked D-alanine substituted (TECA3S160)
   24 D-alanine + 24 ATP + Palmitoyllipoteichoic acid (n=24), linked, unsubstituted => 24 AMP + 24 H2O + Palmitoyllipoteichoic acid (n=24), linked, D-alanine substituted + 24 Diphosphate  (cytosol)
   Genes: CDIF630_RS15650

46. Stearoyl-glycerol-3-phosphate O-acyltransferase (SGAT)
   Glycerol 3-phosphate + Stearoyl-CoA (n-C18:0CoA) => 1-octadecanoyl-sn-glycerol 3-phosphate + CoA  (cytosol)
   Genes: plsY or (CDIF630_RS14485 and CDIF630_RS06705)

47. Stearoyl-UDP-glucosyltransferase monoglucosyl (SUDPMGT)
   1,2-Diacyl-sn-glycerol (dioctadecanoyl, n-C18:0) + UDPglucose => H+ + Monoglucosyl-1,2 distearoylglycerol + UDP  (cytosol)
   Genes: CDIF630_RS14980

48. Stearoyl-UDP-glucosyltransferase diglucosyl (SUDPDGT)
   Monoglucosyl-1,2 distearoylglycerol + UDPglucose => Diglucosyl-1,2 distearoylglycerol + H+ + UDP  (cytosol)
   Genes: CDIF630_RS14980

49. stearoyl-lipoteichoic acid synthesis (n=24), linked, unsubstituted (TECA1S180), EC 2.7.8.12
   24 CDPglycerol + Diglucosyl-1,2 distearoylglycerol <=> 24 CMP + 24 H+ + Stearoyllipoteichoic acid (n=24), linked, unsubstituted  (cytosol)
   Genes: CDIF630_RS01790

50. Stearoyl-lipoteichoic acid synthesis n=24 unlinked D-alanine substituted (TECA3S180)
   24 D-alanine + 24 ATP + Stearoyllipoteichoic acid (n=24), linked, unsubstituted => 24 AMP + 24 H2O + 24 Diphosphate + Stearoyllipoteichoic acid (n=24), linked, D-alanine substituted  (cytosol)
   Genes: CDIF630_RS15650

51. Tetradecanoyl-CoA(myristoyl)-glycerol-3-phosphate O-acyltransferase (TDG3PACT)
   Glycerol 3-phosphate + Tetradecanoyl-CoA (n-C14:0CoA) <=> 1-tetradecanoyl-sn-glycerol 3-phosphate + CoA  (cytosol)
   Genes: plsY or (CDIF630_RS14485 and CDIF630_RS06705)

52. anteisopentadecanoyl-lipoteichoic acid synthesis (n=24), linked, unsubstituted (TECA1SAI15), EC 2.7.8.12
   24 CDPglycerol + Diglucosyl-1,2 dianteisopentadecanoylglycerol <=> Anteisopentadecanoyllipoteichoic acid (n=24), linked, unsubstituted + 24 CMP + 24 H+  (cytosol)
   Genes: CDIF630_RS01790

53. Anteisopentadecanoyl-lipoteichoic acid synthesis n=24 unlinked D-alanine substituted (TECA3SAI15)
   Anteisopentadecanoyllipoteichoic acid (n=24), linked, unsubstituted + 24 D-alanine + 24 ATP => Anteisopentadecanoyllipoteichoic acid (n=24), linked, D-alanine substituted + 24 AMP + 24 H2O + 24 Diphosphate  (cytosol)
   Genes: CDIF630_RS15650

54. anteisoheptadecanoyl-lipoteichoic acid synthesis (n=24), linked, unsubstituted (TECA1SAI17), EC 2.7.8.12
   24 CDPglycerol + Diglucosyl-1,2 dianteisoheptadecanoylglycerol <=> Anteisoheptadecanoyllipoteichoic acid (n=24), linked, unsubstituted + 24 CMP + 24 H+  (cytosol)
   Genes: CDIF630_RS01790

55. Anteisoheptadecanoyl-lipoteichoic acid synthesis n=24 unlinked D-alanine substituted (TECA3SAI17)
   Anteisoheptadecanoyllipoteichoic acid (n=24), linked, unsubstituted + 24 D-alanine + 24 ATP => Anteisoheptadecanoyllipoteichoic acid (n=24), linked, D-alanine substituted + 24 AMP + 24 H2O + 24 Diphosphate  (cytosol)
   Genes: CDIF630_RS15650

56. UDP-N-acetylenolpyruvoylglucosamine reductase (UAPGR), EC 1.1.1.158
   H+ + NADPH + UDP-N-acetyl-3-O-(1-carboxyvinyl)-D-glucosamine => NADP+ + UDP-N-acetylmuramate  (cytosol)
   Genes: CDIF630_RS18615 or WP_009894000.1

57. UDP-N-acetylmuramoyl-L-alanine synthetase (UAMAS), EC 6.3.2.8
   L-alanine + ATP + UDP-N-acetylmuramate => ADP + H+ + phosphate + UDP-N-acetylmuramoyl-L-alanine  (cytosol)
   Genes: CDIF630_RS19240

58. UDP-N-acetylmuramoyl-L-alanyl-D-glutamate synthetase (UAMAGS), EC 6.3.2.9
   ATP + D-Glutamate + UDP-N-acetylmuramoyl-L-alanine => ADP + H+ + phosphate + UDP-N-acetylmuramoyl-L-alanyl-D-glutamate  (cytosol)
   Genes: CDIF630_RS14595

59. UDP-N-acetylmuramoyl-L-alanyl-D-glutamate:L-lysine ligase (AMAGLL)
   ATP + L-lysine + UDP-N-acetylmuramoyl-L-alanyl-D-glutamate <=> ADP + H+ + phosphate + UDP-N-acetylmuramoyl-L-alanyl-alpha-D-glutamyl-L-lysine  (cytosol)
   Genes: CDIF630_RS18920 or WP_003437817.1

60. UDP-N-acetylmuramoyl-L-alanyl-D-glutamyl-meso-2,6-diaminopimelate synthetase (UAAGDS), EC 6.3.2.13
   meso-2,6-Diaminoheptanedioate + ATP + UDP-N-acetylmuramoyl-L-alanyl-D-glutamate => ADP + H+ + phosphate + UDP-N-acetylmuramoyl-L-alanyl-D-gamma-glutamyl-meso-2,6-diaminopimelate  (cytosol)
   Genes: CDIF630_RS14650

61. UDP-N-acetylmuramoyl-L-alanyl-D-glutamyl-meso-2,6-diaminopimeloyl-D-alanyl-D-alanine synthetase (UGMDDS), EC 6.3.2.15
   D-Alanyl-D-alanine + ATP + UDP-N-acetylmuramoyl-L-alanyl-D-gamma-glutamyl-meso-2,6-diaminopimelate => ADP + H+ + phosphate + UDP-N-acetylmuramoyl-L-alanyl-D-glutamyl-meso-2,6-diaminopimeloyl-D-alanyl-D-alanine  (cytosol)

62. Undecaprenyl diphosphate synthase (UDCPDPS), EC 2.5.1.31
   Farnesyl diphosphate + 8 Isopentenyl diphosphate => 8 Diphosphate + Undecaprenyl diphosphate  (cytosol)
   Genes: CDIF630_RS15175 or CDIF630_RS11915